acetate conversion to acetyl-CoA in an organism or community that the file does not name
Subsystem of MGYG000311580.gff (ParkinsonLab/ChickenGIT_modeling), a genome-scale metabolic model of an organism or community that the file does not name. It holds 3 reactions.

1. Acetate:CoA ligase (AMP-forming), EC 6.2.1.1
   ATP + CoA + Acetate => H+ + AMP + PPi + Acetyl-CoA  (cytosol)

2. ATP:acetate adenylyltransferase, EC 6.2.1.1
   ATP + Acetate => PPi + Acetyl adenylate  (cytosol)

3. acetyl adenylate:CoA acetyltransferase, EC 6.2.1.1
   CoA + Acetyl adenylate => H+ + AMP + Acetyl-CoA  (cytosol)